One subsystem of Path2Models BMID000000142105, a genome-scale metabolic model of Acidovorax sp. KKS102: 3 reactions and 1 gene.
The model assigns no subsystems; reactions are grouped by the KEGG pathway of their KEGG reaction, so a group may be only a fragment of its pathway. Arrows are two-way because the pipeline did not curate directions.

1. Donor:hydrogen-peroxide oxidoreductase, EC 1.11.1.21, 1.11.1.7
   4-hydroxycinnamyl alcohol <-> p-hydroxyphenyl lignin  (intracellular)
   Genes: C380_13030
   KEGG R04007

2. Donor:hydrogen-peroxide oxidoreductase, EC 1.11.1.21, 1.11.1.7
   coniferol <-> guaiacyl lignin  (intracellular)
   Genes: C380_13030
   KEGG R02596

3. Donor:hydrogen-peroxide oxidoreductase, EC 1.11.1.21, 1.11.1.7
   sinapyl alcohol <-> syringal lignin  (intracellular)
   Genes: C380_13030
   KEGG R03919

Subsystem: Phenylpropanoid biosynthesis